One subsystem of SRR9205757.asm1 (Gibbons-Lab/2021_microbiome_course_data), a genome-scale metabolic model of an organism or community that the file does not name: 3 reactions and 3 genes.
The model file names no subsystems; reactions are grouped by the subsystem or pathway that their identifiers have in BiGG, VMH, KEGG or MetaCyc, so a group may be only a fragment of its pathway.

1. Dihydropyrimidinase (dihydrothymine), EC 3.5.2.2
   5,6-Dihydrothymine + H2O => 3-Ureidoisobutyrate + H+  (cytosol)
   Genes: k141_185_62

2. Dihydrouracil dehydrogenase (NADP), EC 1.3.1.2
   5,6-dihydrouracil + Nicotinamide adenine dinucleotide phosphate <=> H+ + Nicotinamide adenine dinucleotide phosphate - reduced + Uracil  (cytosol)
   Genes: k141_350_7 or (k141_111_78 and k141_350_7)

3. Dihydrothymin dehydrogenase (NADP), EC 1.3.1.2
   5,6-Dihydrothymine + Nicotinamide adenine dinucleotide phosphate <=> H+ + Nicotinamide adenine dinucleotide phosphate - reduced + Thymine  (cytosol)
   Genes: k141_350_7 or (k141_111_78 and k141_350_7)

Subsystem: Pyrimidine catabolism